EMBL GEMs Corynebacterium casei LMG S 19264: Folate Metabolism
Organism: Corynebacterium casei LMG S 19264
16 reactions and 13 genes.
The model file names no subsystems; reactions are grouped by the subsystem or pathway that their identifiers have in BiGG, VMH, KEGG or MetaCyc, so a group may be only a fragment of its pathway.

1. Alkaline phosphatase  Dihydroneopterin, EC 3.1.3.1
   2-Amino-4-hydroxy-6-(erythro-1,2,3-trihydroxypropyl)dihydropteridine triphosphate + 3 H2O => Dihydroneopterin + 2 H+ + 3 Phosphate  (cytosol)
   Genes: WP_025388325.1

2. Folate reductase, EC 1.5.1.3
   NADPH + Folate => 7,8-Dihydrofolate + NADP+  (cytosol)
   Genes: WP_025387919.1

3. Formate-tetrahydrofolate ligase, EC 6.3.4.3
   ATP + Formate + 5,6,7,8-Tetrahydrofolate => 10-Formyltetrahydrofolate + ADP + Phosphate  (cytosol)
   Genes: WP_006823694.1

4. Methenyltetrahydrofolate cyclohydrolase, EC 3.5.4.9
   H2O + 5,10-Methenyltetrahydrofolate <=> 10-Formyltetrahydrofolate + H+  (cytosol)
   Genes: WP_006823694.1 or WP_025387123.1

5. Glycolaldehyde dehydrogenase, EC 1.2.1.21
   Glycolaldehyde + H2O + NAD+ => Glycolate + 2 H+ + NADH  (cytosol)
   Genes: WP_006823286.1 or WP_025387152.1 or WP_025388327.1

6. Glycine Cleavage System, EC 2.1.2.10
   Glycine + NAD+ + 5,6,7,8-Tetrahydrofolate => CO2 + 5,10-Methylenetetrahydrofolate + NADH + Ammonium  (cytosol)
   Genes: WP_025387376.1

7. Methylenetetrahydrofolate dehydrogenase (NADP), EC 1.5.1.5
   5,10-Methylenetetrahydrofolate + NADP+ <=> 5,10-Methenyltetrahydrofolate + NADPH  (cytosol)
   Genes: WP_025387123.1

8. Tetrahydrofolate aminomethyltransferase, EC 2.1.2.10
   H2O + 5,10-Methenyltetrahydrofolate => 5-Formyltetrahydrofolate + H+  (cytosol)

9. Aminomethyltransferase, EC 2.1.2.10
   5-Formyltetrahydrofolate + H+ => H2O + 5,10-Methenyltetrahydrofolate  (cytosol)
   Genes: WP_025387379.1

10. 5 formethyltetrahydrofolate cyclo ligase, EC 6.3.3.2
   5-Formyltetrahydrofolate + ATP => ADP + 5,10-Methenyltetrahydrofolate + Phosphate  (cytosol)
   Genes: WP_025387899.1

11. Methylenetetrahydrofolate dehydrogenase  NAD, EC 1.5.1.15
   5,10-Methylenetetrahydrofolate + NAD+ => 5,10-Methenyltetrahydrofolate + NADH  (cytosol)
   Genes: WP_025387123.1

12. 5,10-methylenetetrahydrofolate reductase (NADH), EC 1.5.1.20
   2 H+ + 5,10-Methylenetetrahydrofolate + NADH => 5-Methyltetrahydrofolate + NAD+  (cytosol)
   Genes: WP_006823882.1

13. 5,10-methylenetetrahydrofolate reductase (NADH), EC 1.5.1.20
   H+ + 5,10-Methylenetetrahydrofolate + NADH => 5-Methyltetrahydrofolate + NAD+  (cytosol)
   Genes: WP_006823882.1

14. 5 10 methylenetetrahydrofolatereductase  NADPH, EC 1.5.1.20
   2 H+ + 5,10-Methylenetetrahydrofolate + NADPH => 5-Methyltetrahydrofolate + NADP+  (cytosol)
   Genes: WP_006823882.1

15. 2-amino-4-hydroxy-6-hydroxymethyldihydropteridine diphosphokinase
   ATP + 2 Amino 4 hydroxy 6 hydroxymethyl 7 8 dihydropteridine => AMP + H+ + 2 Amino 4 hydroxy 6 hydroxymethyl 7 8 dihydropteridine diphosphate  (cytosol)
   Genes: WP_006822659.1

16. Dihydropteroate synthase, EC 2.5.1.15
   4-Aminobenzoate + 2 Amino 4 hydroxy 6 hydroxymethyl 7 8 dihydropteridine diphosphate => Dihydropteroate + Diphosphate  (cytosol)
   Genes: WP_025388161.1

Genes: WP_025388325.1, WP_025388161.1, WP_025387919.1, WP_025387379.1, WP_025387899.1, WP_006823694.1, WP_006823286.1, WP_025387152.1, WP_025388327.1, WP_025387376.1, WP_006822659.1, WP_025387123.1, WP_006823882.1